272947.5 (emmamglass/PATHGENN): Fatty acid biosynthesis
Organism: Rickettsia prowazekii str. Madrid E
41 reactions and 6 genes.
The model file names no subsystems; reactions are grouped by the subsystem or pathway that their identifiers have in BiGG, VMH, KEGG or MetaCyc, so a group may be only a fragment of its pathway.
The model names genes by KEGG entries, such as rpr:RP365. These are probably homologs, not this organism's own genes.

1. C-acyltransferase(decarboxylating, oxoacyl- and enoyl-reducing), EC 1.3.1.9, 2.3.1.86
   Myristoyl-ACP + NAD <=> (2E)-Tetradecenoyl-[acp] + NADH + 2 H+  (cytosol)
   Genes: rpr:RP365

2. C-acyltransferase(decarboxylating, oxoacyl- and enoyl-reducing and, EC 1.3.1.10, 2.3.1.85
   NADP + Myristoyl-ACP <=> NADPH + 2 H+ + (2E)-Tetradecenoyl-[acp]  (cytosol)
   Genes: rpr:RP365

3. Fatty-Acid Synthase, EC 2.3.1.85, 2.3.1.86, 4.2.1.59
   HMA <=> H2O + (2E)-Tetradecenoyl-[acp]  (cytosol)
   Genes: rpr:RP008

4. Trans-Octadec-2-Enoyl-[Acyl-Carrier-Protein] Reductase, EC 1.3.1.-, 1.3.1.9
   Stearoyl-[acyl-carrier protein] + NAD <=> (2E)-Octadecenoyl-[acp] + NADH + H+  (cytosol)
   Genes: rpr:RP365

5. 3-Hydroxyacyl-Thioester Dehydratase, EC 4.2.1.-
   3-Hydroxystearoyl-[acp] <=> H2O + (2E)-Octadecenoyl-[acp]  (cytosol)
   Genes: rpr:RP008

6. Acyl-Coenzyme A Ligase, EC 6.2.1.3
   Palmitate + ATP + CoA => Palmitoyl-CoA + PPi + AMP + H+  (cytosol)
   Genes: ful:C4N20_00865

7. (3R)-3-Hydroxypalmitoyl-[acyl-carrier-protein]:NADP+ oxidoreductase, EC 1.1.1.100, 2.3.1.85, 2.3.1.86
   R-3-hydroxypalmitoyl-acyl-carrierprotein- + NADP + 2 H+ <=> NADPH + 3-oxohexadecanoyl-acp  (cytosol)
   Genes: rpr:RP762

8. 3-oxoacyl-[acyl-carrier-protein] synthase, EC 2.3.1.179, 2.3.1.180, 2.3.1.41
   Myristoyl-ACP + Malonyl-acyl-carrierprotein- <=> 3-oxohexadecanoyl-acp + CO2 + ACP  (cytosol)
   Genes: rpr:RP764

9. 3-oxo-hexanoyl-[acyl-carrier protein] synthase, EC 2.3.1.179, 2.3.1.180, 2.3.1.41
   Malonyl-acyl-carrierprotein- + Butyryl-ACP <=> 3-Oxohexanoyl-[acp] + CO2 + ACP  (cytosol)
   Genes: rpr:RP764

10. 3-Hydroxyhexanoyl-[Acyl-Carrier Protein] Reductase, EC 1.1.1.100, 2.3.1.85, 2.3.1.86
   D-3-Hydroxyhexanoyl-[acp] + NADP <=> NADPH + 3-Oxohexanoyl-[acp]  (cytosol)
   Genes: rpr:RP762

11. 3-oxo-decanoyl-[acyl-carrier protein] synthase, EC 2.3.1.179, 2.3.1.180, 2.3.1.41
   Octanoyl-ACP + Malonyl-acyl-carrierprotein- <=> 3-oxodecanoyl-acp + CO2 + ACP  (cytosol)
   Genes: rpr:RP764

12. (3R)-3-Hydroxydecanoyl-[acyl-carrier-protein]:NADP+ oxidoreductase, EC 1.1.1.100, 2.3.1.85, 2.3.1.86
   (R)-3-Hydroxydecanoyl-[acyl-carrier protein] + NADP <=> NADPH + H+ + 3-oxodecanoyl-acp  (cytosol)
   Genes: rpr:RP762

13. Beta-Ketoacyl-Acp Synthetase, EC 2.3.1.179, 2.3.1.180, 2.3.1.41
   Dodecanoyl-ACP + Malonyl-acyl-carrierprotein- <=> 3-oxotetradecanoyl-acp + CO2 + ACP  (cytosol)
   Genes: rpr:RP764

14. 3-Oxo-Meristoyl-[Acyl-Carrier Protein] Reductase, EC 1.1.1.100, 2.3.1.85, 2.3.1.86
   NADP + HMA <=> NADPH + 3-oxotetradecanoyl-acp  (cytosol)
   Genes: rpr:RP762

15. 3-oxo-octanoyl-[acyl-carrier protein] synthase, EC 2.3.1.179, 2.3.1.180, 2.3.1.41
   H+ + Hexanoyl-ACP + Malonyl-acyl-carrierprotein- <=> 3-oxooctanoyl-acp + CO2 + ACP  (cytosol)
   Genes: rpr:RP764

16. (3R)-3-Hydroxyoctanoyl-[acyl-carrier-protein]:NADP+ oxidoreductase, EC 1.1.1.100, 2.3.1.85, 2.3.1.86
   (R)-3-Hydroxyoctanoyl-[acyl-carrier protein] + NADP <=> NADPH + H+ + 3-oxooctanoyl-acp  (cytosol)
   Genes: rpr:RP762

17. Acetoacetyl-[Acyl-Carrier Protein] Synthase, EC 2.3.1.179, 2.3.1.180, 2.3.1.41
   Acetyl-ACP + Malonyl-acyl-carrierprotein- <=> Acetoacetyl-ACP + CO2 + ACP  (cytosol)
   Genes: rpr:RP764

18. (3R)-3-Hydroxybutanoyl-[acyl-carrier protein]:NADP+ oxidoreductase, EC 1.1.1.100, 2.3.1.85, 2.3.1.86
   (R)-3-Hydroxybutanoyl-[acyl-carrier protein] + NADP <=> NADPH + Acetoacetyl-ACP  (cytosol)
   Genes: rpr:RP762

19. 3-oxo-dodecanoyl-[acyl-carrier protein] synthase, EC 2.3.1.179, 2.3.1.180, 2.3.1.41
   Decanoyl-ACP + Malonyl-acyl-carrierprotein- <=> 3-oxododecanoyl-acp + CO2 + ACP  (cytosol)
   Genes: rpr:RP764

20. 3-Oxo-Dodecanoyl-[Acyl-Carrier Protein] Reductase, EC 1.1.1.100, 2.3.1.85, 2.3.1.86
   D-3-Hydroxydodecanoyl-[acp] + NADP <=> NADPH + 3-oxododecanoyl-acp  (cytosol)
   Genes: rpr:RP762

21. 3-Oxoacyl-[Acyl-Carrier-Protein] Synthase Homolog, EC 2.3.1.-, 2.3.1.179, 2.3.1.41
   H+ + hexadecanoyl-acp + Malonyl-acyl-carrierprotein- <=> 3-Oxostearoyl-[acp] + CO2 + ACP  (cytosol)
   Genes: rpr:RP764

22. FabD, EC 2.3.1.39, 2.3.1.85, 2.3.1.86
   H+ + Malonyl-CoA + ACP <=> CoA + Malonyl-acyl-carrierprotein-  (cytosol)
   Genes: rpo:MA1_03550

23. 3-oxoacyl-[acyl-carrier-protein] reductase, EC 1.1.1.100
   NADPH + H+ + 3-Oxostearoyl-[acp] <=> 3-Hydroxystearoyl-[acp] + NADP  (cytosol)
   Genes: rpr:RP762

24. Fatty-Acid Synthase, EC 2.3.1.85, 2.3.1.86, 4.2.1.58
   (R)-3-Hydroxyoctanoyl-[acyl-carrier protein] <=> H2O + (2E)-Octenoyl-[acp]  (cytosol)
   Genes: rpr:RP008

25. Enoyl-[Acyl-Carrier-Protein] Reductase (Nadph) (N-C8:0), EC 1.3.1.10, 1.3.1.39, 2.3.1.85
   (2E)-Octenoyl-[acp] + NADPH + H+ <=> NADP + Octanoyl-ACP  (cytosol)
   Genes: rpr:RP365

26. Trans Oct-2-Enoyl-[Acp] Reductase, EC 1.3.1.9, 2.3.1.86
   NAD + Octanoyl-ACP <=> NADH + H+ + (2E)-Octenoyl-[acp]  (cytosol)
   Genes: rpr:RP365

27. Fatty-Acid Synthase, EC 2.3.1.85, 2.3.1.86, 4.2.1.58
   D-3-Hydroxyhexanoyl-[acp] <=> H2O + (2E)-Hexenoyl-[acp]  (cytosol)
   Genes: rpr:RP008

28. Enoyl-[Acyl-Carrier-Protein] Reductase (Nadph) (N-C6:0), EC 1.3.1.10, 1.3.1.39, 2.3.1.85
   (2E)-Hexenoyl-[acp] + NADPH + H+ <=> Hexanoyl-ACP + NADP  (cytosol)
   Genes: rpr:RP365

29. Trans Hex-2-Enoyl-[Acp]-Reductase, EC 1.3.1.9, 2.3.1.86
   NAD + Hexanoyl-ACP <=> NADH + H+ + (2E)-Hexenoyl-[acp]  (cytosol)
   Genes: rpr:RP365

30. Fatty-Acid Synthase, EC 2.3.1.85, 2.3.1.86, 4.2.1.58
   (R)-3-Hydroxydecanoyl-[acyl-carrier protein] <=> H2O + H+ + (2E)-Decenoyl-[acp]  (cytosol)
   Genes: rpr:RP008

31. 2enoyl-acp reductase (c10:0), EC 1.3.1.9, 2.3.1.86
   Decanoyl-ACP + NAD <=> (2E)-Decenoyl-[acp] + NADH + 2 H+  (cytosol)
   Genes: rpr:RP365

32. Enoyl-[Acyl-Carrier-Protein] Reductase (Nadph) (N-C10:0), EC 1.3.1.10, 2.3.1.85
   NADPH + 2 H+ + (2E)-Decenoyl-[acp] <=> NADP + Decanoyl-ACP  (cytosol)
   Genes: rpr:RP365

33. Crotonoyl-[Acyl-Carrier-Protein] Hydratase, EC 4.2.1.58
   (R)-3-Hydroxybutanoyl-[acyl-carrier protein] <=> H2O + But-2-enoyl-[acyl-carrier protein]  (cytosol)
   Genes: rpr:RP008

34. 2enoyl-acp reductase (c4:0), EC 1.3.1.9, 2.3.1.86
   Butyryl-ACP + NAD <=> But-2-enoyl-[acyl-carrier protein] + NADH + 2 H+  (cytosol)
   Genes: rpr:RP365

35. Enoyl-[Acyl-Carrier-Protein] Reductase (Nadph) (N-C4:0), EC 1.3.1.10
   NADPH + 2 H+ + But-2-enoyl-[acyl-carrier protein] <=> NADP + Butyryl-ACP  (cytosol)
   Genes: rpr:RP365

36. Fatty-Acid Synthase, EC 2.3.1.85, 2.3.1.86, 4.2.1.58
   D-3-Hydroxydodecanoyl-[acp] <=> H2O + (2E)-Dodecenoyl-[acp]  (cytosol)
   Genes: rpr:RP008

37. Trans Dodec-2-Enoyl-[Acp] Reductase, EC 1.3.1.9, 2.3.1.86
   Dodecanoyl-ACP + NAD <=> (2E)-Dodecenoyl-[acp] + NADH + 2 H+  (cytosol)
   Genes: rpr:RP365

38. Enoyl-[Acyl-Carrier-Protein] Reductase (Nadph) (N-C12:0), EC 1.3.1.10, 1.3.1.39, 2.3.1.85
   NADPH + 2 H+ + (2E)-Dodecenoyl-[acp] <=> NADP + Dodecanoyl-ACP  (cytosol)
   Genes: rpr:RP365

39. Fatty-Acid Synthase, EC 2.3.1.85, 2.3.1.86, 4.2.1.61
   2 H+ + R-3-hydroxypalmitoyl-acyl-carrierprotein- <=> H2O + (2E)-Hexadecenoyl-[acp]  (cytosol)
   Genes: rpr:RP008

40. Hexadecanoyl-[Acyl-Carrier Protein:Malonyl-Coa, EC 1.3.1.10, 2.3.1.85
   (2E)-Hexadecenoyl-[acp] + NADPH + H+ <=> hexadecanoyl-acp + NADP  (cytosol)
   Genes: rpr:RP365

41. 2enoyl-acp reductase (c16:0), EC 1.3.1.9, 2.3.1.86
   NAD + hexadecanoyl-acp <=> NADH + H+ + (2E)-Hexadecenoyl-[acp]  (cytosol)
   Genes: rpr:RP365

Genes: rpr:RP365, ful:C4N20_00865, rpr:RP764, rpr:RP762, rpr:RP008, rpo:MA1_03550